137 (SBRG/bigg_models): Unassigned
Organism: an organism or community that the file does not name
28 reactions and 33 genes.

- trans-Aconitate <=> cis-Aconitate in the cytosol. Aconitate isomerase (spontaneous) (EC 5.3.3.7), spontaneous (no gene).
- S-Adenosyl-L-methionine + trans-Aconitate => S-Adenosyl-L-homocysteine + E-3-carboxy-2-pentenedioate 6-methyl ester in the cytosol. Trans-aconitate methyltransferase (EC 2.1.1.144), encoded by ECNA114_1602.
- phosphatidylethanolamine (dihexadecanoyl, n-C16:0) + applipoprotein => 2-Acyl-sn-glycero-3-phosphoethanolamine (n-C16:0) + lipoprotein in the periplasm. Apolipoprotein N-acyltransferase (phosphatidylethanolamine, periplasm), encoded by ECNA114_0596 and ECNA114_1724.
- applipoprotein + Phosphatidylglycerol (dihexadecanoyl, n-C16:0) => 2-Acyl-sn-glycero-3-phosphoglycerol (n-C16:0) + lipoprotein in the periplasm. Apolipoprotein N-acyltransferase (phosphatidylglycerol, periplasm), encoded by ECNA114_0596 and ECNA114_1724.
- H2O + ATP => Phosphate + ADP + H+ in the cytosol. ATP maintenance requirement (EC 3.6.1.15, 3.6.1.3, 3.6.1.5), no gene assigned.
- 2 Hydrogen peroxide => 2 H2O + O2 in the cytosol. Catalase (EC 1.11.1.21, 1.11.1.6), encoded by ECNA114_1777 or ECNA114_4083. Closed in the default model.
- CO2 + Ammonium + ATP <=> Carbamoyl phosphate + 2 H+ + ADP in the cytosol. Carbamate kinase (EC 2.7.2.2), encoded by ECNA114_0497 or ECNA114_0313 or ECNA114_2915.
- Choline + NAD+ => Betaine aldehyde + NADH + H+ in the cytosol. Choline dehydrogenase (EC 1.1.1, 1.1.1.1), encoded by ECNA114_0302.
- Betaine aldehyde + H2O + NAD+ => Glycine betaine + NADH + 2 H+ in the cytosol. Betaine-aldehyde dehydrogenase (EC 1.2.1.8), encoded by ECNA114_0303.
- H2O + Betaine aldehyde + NADP+ => Glycine betaine + 2 H+ + NADPH in the cytosol. Betaine-aldehyde dehydrogenase (EC 1.2.1.8), encoded by ECNA114_0303.
- Hydrogen cyanide + Thiosulfate => Thiocyanate + Sulfite + H+ in the cytosol. Cyanide sulfurtransferase (EC 2.8.1.1), encoded by ECNA114_3532.
- periplasmic protein disulfide isomerase I (reduced) [periplasm] + Ubiquinone-8 [cytosol] => periplasmic protein disulfide isomerase I (oxidized) [periplasm] + Ubiquinol-8 [cytosol]. DsbA protein reoxidation reaction (aerobic), encoded by ECNA114_3958 and ECNA114_1323.
- Menaquinone 8 [cytosol] + periplasmic protein disulfide isomerase I (reduced) [periplasm] => Menaquinol 8 [cytosol] + periplasmic protein disulfide isomerase I (oxidized) [periplasm]. DsbA protein reoxidation reaction (anaerobic), encoded by ECNA114_3958 and ECNA114_1323.
- protein disulfide isomerase II (oxidized) + 2 Reduced glutathione => protein disulfide isomerase II (reduced) + Oxidized glutathione in the periplasm. DsbC:glutathione thiotransferase, encoded by ECNA114_2935.
- fused thiol:disulfide interchange protein (oxidized) + Reduced thioredoxin => fused thiol:disulfide interchange protein (reduced) + Oxidized thioredoxin in the cytosol. DsbD reductase, encoded by (ECNA114_4354 and ECNA114_2655) or (ECNA114_4354 and ECNA114_3919).
- periplasmic disulfide isomerase/thiol-disulphide oxidase (oxidized) + 2 Reduced glutathione => Oxidized glutathione + periplasmic disulfide isomerase/thiol-disulphide oxidase (reduced) in the periplasm. DsbG:glutathione thiotransferase, encoded by ECNA114_0547.
- 2 flavodoxin semi oxidized + NADPH => NADP+ + 2 Flavodoxin reduced + H+ in the cytosol. Flavodoxin reductase (NADPH), encoded by (ECNA114_0623 and ECNA114_4063) or (ECNA114_2937 and ECNA114_4063).
- 2 Reduced glutathione + glutaredoxin (oxidized) => glutaredoxin (reduced) + Oxidized glutathione in the cytosol. Glutaredoxin reductase (EC 1.8.4.2), encoded by ECNA114_1122 or ECNA114_3763 or ECNA114_1701 or ECNA114_0791.
- Hydrogen peroxide + 2 Reduced glutathione => 2 H2O + Oxidized glutathione in the cytosol. Glutathione peridoxase (EC 1.11.1.9), encoded by ECNA114_1758.
- CO2 + H2O <=> Bicarbonate + H+ in the cytosol. HCO3 equilibration reaction (EC 4.2.1.1), encoded by ECNA114_0118.
- Oxalureate + Phosphate => Carbamoyl phosphate + Oxamate in the cytosol. Oxamate transcarbamoylase (EC 2.1.3.5), no gene assigned.
- Phosphonate + H2O => Phosphate + H2 in the periplasm. Phosphonate hydrogenase (periplasm), encoded by ECNA114_0359.
- H2O + Selenide + ATP => AMP + Selenophosphate + Phosphate in the cytosol. Selenophosphate synthase (EC 2.7.9.3), encoded by ECNA114_1809.
- 2 H+ + 2 Superoxide anion => Hydrogen peroxide + O2 in the cytosol. Superoxide dismutase (EC 1.15.1.1), encoded by ECNA114_4007 or ECNA114_1703. Closed in the default model.
- 2 Superoxide anion + 2 H+ => O2 + Hydrogen peroxide in the periplasm. Superoxide dismutase (EC 1.15.1.1), encoded by ECNA114_1694. Closed in the default model.
- Hydrogen peroxide + Reduced thioredoxin => 2 H2O + Oxidized thioredoxin in the cytosol. Hydrogen peroxide reductase (thioredoxin) (EC 1.11.1.15, 1.11.1.16), encoded by (ECNA114_2565 and ECNA114_3919) or (ECNA114_2565 and ECNA114_2655) or ECNA114_1758.
- 2 H2O + O2 + Urate => Hydrogen peroxide + CO2 + Allantoin in the cytosol. Uricase (EC 1.7.3.3), no gene assigned.
- flavodoxin-oxidized + H+ + NADPH => NADP+ + flavodoxin-reduced in the cytosol. Flavodoxin reductase (NADPH) (EC 1.19.1.1, 1.19.1.), encoded by (ECNA114_0623 and ECNA114_4063) or (ECNA114_2937 and ECNA114_4063).